Polyketide sugar unit biosynthesis - Bacillus thuringiensis serovar kurstaki HD-1
KEGG pathway bthi00523
Organism: Bacillus thuringiensis serovar kurstaki HD-1 (Prokaryotes > Bacteria > Bacilli > Bacillus)
Genes are placed on KEGG's reference pathway by orthology. The organism may not use every step.
Class: Metabolism > Metabolism of terpenoids and polyketides

dTDP-L-Rha biosynthesis, Glc-1P => dTDP-L-Rha (module M00793, complete in this genome)
(1) D-Glucose 1-phosphate => dTDP-glucose. dTTP + D-Glucose 1-phosphate <=> Diphosphate + dTDP-glucose (R02328, EC 2.7.7.24). Catalysed by glucose-1-phosphate thymidylyltransferase: BTK_07375.
(2) dTDP-glucose => dTDP-4-oxo-6-deoxy-D-glucose. dTDP-glucose <=> dTDP-4-oxo-6-deoxy-D-glucose + H2O (R06513, EC 4.2.1.46). Catalysed by dTDP-glucose 4,6-dehydratase: BTK_07385.
(3) dTDP-4-oxo-6-deoxy-D-glucose <=> dTDP-4-dehydro-beta-L-rhamnose (R06514, EC 5.1.3.13). Catalysed by dTDP-4-dehydrorhamnose 3,5-epimerase: BTK_07380.
(4) dTDP-4-dehydro-beta-L-rhamnose => dTDP-L-rhamnose. dTDP-L-rhamnose + NADP+ <=> dTDP-4-dehydro-beta-L-rhamnose + NADPH + H+ (R02777, EC 1.1.1.133). Catalysed by dTDP-4-dehydrorhamnose reductase: BTK_07390.

Modules complete in this genome
- dTDP-L-Rha biosynthesis, Glc-1P => dTDP-L-Rha (M00793)
